Cardiolipin Biosynthesis CL(15:1(11Z)/15:1(9Z)/18:1(11Z)/20:1(11Z)) (SMP0011133, PW011991)

Organism: Saccharomyces cerevisiae
Category: Metabolite Pathway / Metabolic

Steps
1. Hydrogen Ion + Glycerone phosphate + NADPH => NADP + Glycerol 3-phosphate
2. (2E)-Hexadecenoyl-CoA + Glycerol 3-phosphate => Coenzyme A + 1-palmitoylglycerol 3-phosphate; catalysed by Glycerol-3-phosphate O-acyltransferase (GPT2, SCT1)
3. Palmityl-CoA + 1-palmitoylglycerol 3-phosphate => Coenzyme A + PA(15:1(11Z)/15:1(9Z)); catalysed by oleoyl-CoA: lysophosphatidate acyltransferase (LOA1, ALE1, TGL4, SLC1, TGL5)
4. Transport: PA(15:1(11Z)/15:1(9Z)) [Endoplasmic Reticulum] => PA(15:1(11Z)/15:1(9Z)) [Mitochondrial Outer Membrane]; transporter: ERMES COMPLEX (MMM1, MDM12, MDM10, MDM34)
5. Transport: PA(15:1(11Z)/15:1(9Z)) [Mitochondrial Outer Membrane] => PA(15:1(11Z)/15:1(9Z)) [Inner Membrane]; transporter: Ups1/Mdm35p heterodimer (UPS1, MDM35)
6. Cytidine triphosphate + PA(15:1(11Z)/15:1(9Z)) + Hydrogen Ion => CDP-DG(15:1(11Z)/15:1(9Z)) + Pyrophosphate; catalysed by Phosphatidate cytidylyltransferase (CDS1, TAM41); EC 2.7.7.41
7. CDP-DG(15:1(11Z)/15:1(9Z)) + Glycerol 3-phosphate => Cytidine monophosphate + Hydrogen Ion + PGP(15:1(11Z)/15:1(9Z)); catalysed by CDP-diacylglycerol--glycerol-3-phosphate 3-phosphatidyltransferase (PGS1); EC 2.7.8.5
8. Water + PGP(15:1(11Z)/15:1(9Z)) => PG(15:1(11Z)/15:1(9Z)) + Phosphate; catalysed by Phosphatidylglycerophosphatase GEP4, mitochondrial (GEP4); EC 3.1.3.27
9. PG(15:1(11Z)/15:1(9Z)) + CDP-DG(18:1(11Z)/20:1(11Z)) => Cytidine monophosphate + Hydrogen Ion + CL(15:1(11Z)/15:1(9Z)/18:1(11Z)/20:1(11Z)); catalysed by Cardiolipin synthase (CMP-forming) (CRD1); EC 2.7.8.41
10. CL(15:1(11Z)/15:1(9Z)/18:1(11Z)/20:1(11Z)) => CL(15:1(11Z)/15:1(9Z)/18:1(11Z)/20:1(11Z)) (the change is not specified)
11. CL(15:1(11Z)/15:1(9Z)/18:1(11Z)/20:1(11Z)) => 1-MLCL(0:0/16:0/16:0/16:0); catalysed by lipase Cldp1 (CENPK1137D_3078)
12. 1-MLCL(0:0/16:0/16:0/16:0) => 2-MLCL(16:0/16:0/16:0/0:0)
13. 2-MLCL(16:0/16:0/16:0/0:0) => 2-MLCL(16:0/16:0/16:0/0:0) (the change is not specified)
14. 2-MLCL(16:0/16:0/16:0/0:0) => CL(15:1(11Z)/15:1(9Z)/18:1(11Z)/20:1(11Z)); catalysed by transacylase Taz1p (CENPK1137D_1833)

Proteins
Glycerol-3-phosphate O-acyltransferase 2 (GPT2, P36148); Glycerol-3-phosphate O-acyltransferase 1 (SCT1, P32784); acyl-CoA:lyso-phospholipid acyltransferase (ALE1, Q08548); Probable 1-acyl-sn-glycerol-3-phosphate acyltransferase (SLC1, P33333); Lipase 4 (TGL4, P36165); Lysophosphatidic acid:oleoyl-CoA acyltransferase 1 (LOA1, Q06508); Lipase 5 (TGL5, Q12043); CDP-diacylglycerol--glycerol-3-phosphate 3-phosphatidyltransferase (PGS1, P25578); Phosphatidate cytidylyltransferase, mitochondrial (TAM41, P53230); Phosphatidylglycerophosphatase GEP4, mitochondrial (GEP4, P38812); Protein UPS1, mitochondrial (UPS1, Q05776); Mitochondrial distribution and morphology protein 34 (MDM34, P53083); Phosphatidate cytidylyltransferase (CDS1, P38221); Mitochondrial distribution and morphology protein 35 (MDM35, O60200); Maintenance of mitochondrial morphology protein 1 (MMM1, P41800); Mitochondrial distribution and morphology protein 10 (MDM10, P18409); Mitochondrial distribution and morphology protein 12 (MDM12, Q92328); Cardiolipin synthase (CMP-forming) (CRD1, Q07560); lipase Cldp1 (CENPK1137D_3078, N1P9W4); transacylase Taz1p (CENPK1137D_1833, N1NWI7)

Metabolites
(2E)-Hexadecenoyl-CoA; 1-MLCL(0:0/16:0/16:0/16:0); 1-palmitoylglycerol 3-phosphate; 2-MLCL(16:0/16:0/16:0/0:0); CDP-DG(15:1(11Z)/15:1(9Z)); CDP-DG(18:1(11Z)/20:1(11Z)); CL(15:1(11Z)/15:1(9Z)/18:1(11Z)/20:1(11Z)); Coenzyme A; Cytidine monophosphate; Cytidine triphosphate; Glycerol 3-phosphate; Glycerone phosphate; Hydrogen Ion; NADP; NADPH; PA(15:1(11Z)/15:1(9Z)); PG(15:1(11Z)/15:1(9Z)); PGP(15:1(11Z)/15:1(9Z)); Palmityl-CoA; Phosphate; Pyrophosphate; Water

Description
The biosynthesis of cardiolipin (CL) begins in the endoplasmic reticulum. Glycerone phosphate interacts with an NADPH resulting in the release of NADP and glycerol 3-phosphate. Glycerol 3-phosphate reacts with glycerol-3-phosphate O-acyltransferase resulting in the release of 1-acyl-sn-glycerol 3-phosphate (lysophosphatidic acid or LysoPA). The resulting compound reacts with an acyl-CoA via lysophosphatidate acyltransferase, resulting in the release of a phosphatidic acid (PA or 1,2-diacyl-sn-glycerol 3-phosphate). Phosphatidic acid is transported to the mitochondrial outer membrane. Once in, it gets transported into the mitochondrial inner membrane. The phosphatidic acid reacts with cytidine triphosphate through a phosphatidate cytidyltransferase resulting in the release of a CDP-diacylglycerol (CDP-DG). The resulting compound reacts with a glycerol 3-phosphate through a CDP-diacylglycerol-glycerol-3-phosphate 3-phosphatidyltransferase resulting in the release of cytidine monophosphate and phosphatidylglycerophosphate (PGP). PGP reacts with phosphatidylglycerophosphatase GEP4 resulting in the release of phosphatidylglycerol (PG). PG reacts with a CDP-DG through a cardiolipin synthase resulting in the release of CL and cytidine monophosphate. Cardiolipin remodelling begins with the removal of an acyl chain to form 1-monolysocardiolipin (1-MLCL) via the lipase Cld1p. This is followed by the enzyme Taz1p transferring an acyl chain from a phospholipid (e.g. phosphatidylcholine) to reform cardiolipin.

References
PMID 8196651, PMID 7961476, PMID 15210723, PMID 7476212, PMID 8789261, PMID 9169874, PMID 11544256, PMID 8196765, PMID 24374639, PMID 7608137, PMID 1332308, PMID 8972579, PMID 8203164